CoA synthesis in Mycobacterium abscessus 6G 0212
Subsystem of AGORA2 Mycobacterium abscessus 6G 0212, a genome-scale metabolic model of Mycobacterium abscessus 6G 0212, version 2.01. It holds 11 reactions and 11 genes.
Reactions are grouped by the subsystem they have in other AGORA2 strains.

1. acyl-carrier protein synthase (ACPS1), EC 2.7.8.7
   apoprotein + Coenzyme A => acyl carrier protein + proton + adenosine 3,5-bismonophosphate(4-)  (cytoplasm)
   Genes: HJ90_RS17025

2. 3-methyl-2-oxobutanoate hydroxymethyltransferase (MOHMT), EC 2.1.2.11
   3-methyl-2-oxobutanoate + Water + 5,10-Methylenetetrahydrofolate => 2-Dehydropantoate + 5,6,7,8-Tetrahydrofolate  (cytoplasm)
   Genes: 1001739.3.1964.peg

3. 2-dehydropantoate 2-reductase (DPR), EC 1.1.1.169
   2-Dehydropantoate + proton + Nicotinamide adenine dinucleotide phosphate - reduced => Nicotinamide adenine dinucleotide phosphate + (R)-Pantoate  (cytoplasm)
   Genes: 1001739.3.2962.peg or 1001739.3.3629.peg

4. pantothenate synthase (PANTS), EC 6.3.2.1
   beta-alanine + ATP + (R)-Pantoate => AMP + proton + (R)-Pantothenate + Diphosphate  (cytoplasm)
   Genes: 1001739.3.514.peg

5. Pantothenate Kinase (PNTK), EC 2.7.1.33
   ATP + (R)-Pantothenate => D-4-Phosphopantothenate + ADP + proton  (cytoplasm)
   Genes: 1001739.3.1286_7.peg or 1001739.3.516_9.peg

6. Phosphopantothenate-Cysteine Ligase (PPNCL3), EC 6.3.2.-, 6.3.2.5
   D-4-Phosphopantothenate + ATP + L-cysteine => N-((R)-4-Phosphopantothenoyl)-L-cysteine + AMP + proton + Diphosphate  (cytoplasm)
   Genes: HJ90_RS10785

7. Phosphopantothenoylcysteine Decarboxylase (PPCDC), EC 4.1.1.36
   N-((R)-4-Phosphopantothenoyl)-L-cysteine + proton => Carbon dioxide + Pantetheine 4-phosphate  (cytoplasm)
   Genes: 1001739.3.2873.peg

8. Phosphopantetheine Adenylyltransferase (Ec 2.7.7.3) (PTPAT)
   ATP + proton + Pantetheine 4-phosphate => Dephospho-CoA + Diphosphate  (cytoplasm)
   Genes: 1001739.3.3323_15.peg

9. Dephospho Coenzyme A Kinase (DPCOAK), EC 2.7.1.24
   ATP + Dephospho-CoA => ADP + Coenzyme A + proton  (cytoplasm)
   Genes: 1001739.3.2350_12.peg

10. ATP:Pantothenate 4-Phosphotransferase (r0578), EC 2.7.1.33
   ATP + pantetheine <=> ADP + proton + Pantetheine 4-phosphate  (cytoplasm)
   Genes: 1001739.3.1286_7.peg or 1001739.3.516_9.peg

11. (R)-4-Phosphopantothenate:L-Cysteine Ligase Ec:6.3.2.5 (r0671)
   D-4-Phosphopantothenate + CTP + L-cysteine => N-((R)-4-Phosphopantothenoyl)-L-cysteine + CMP + proton + Diphosphate  (cytoplasm)
   Genes: 1001739.3.2873.peg

Genes: HJ90_RS17025, 1001739.3.2350_12.peg, 1001739.3.2962.peg, 1001739.3.3629.peg, 1001739.3.1964.peg, 1001739.3.514.peg, 1001739.3.1286_7.peg, 1001739.3.516_9.peg, 1001739.3.2873.peg, HJ90_RS10785, 1001739.3.3323_15.peg